Unassigned in Vibrio parahaemolyticus BB22OP
Subsystem of AGORA2 Vibrio parahaemolyticus BB22OP, a genome-scale metabolic model of Vibrio parahaemolyticus BB22OP, version 2.01. It holds 6 reactions and 12 genes.

1. Oxaloacetate Decarboxylase, EC 1.1.1.38, 1.1.1.40, 4.1.1.-, 4.1.1.3
   H+ + Oxaloacetate -> CO2 + Pyruvate  (cytosol)
   Genes: VPBB_RS12010 or (VPBB_RS12005 or WP_015297260.1) or VPBB_RS12000
   KEGG R00219; MetaNetX MNXR102097

2. Propanoate:CoA ligase (AMP-forming) irreversible
   ATP + H+ + Propionate -> Propinol adenylate + Diphosphate  (cytosol)
   Genes: WP_005458005.1 or VPBB_RS14055

3. Propinol Adenylate:Coa Ligase (AMP-Forming) Ec:6.2.1.17 Ec:6.2.1.1
   Propinol adenylate + CoA <-> AMP + H+ + Propanoyl-CoA  (cytosol)
   Genes: WP_005458005.1 or VPBB_RS14055
   MetaNetX MNXR5630

4. ATP:(R)-Glycerate 3-Phosphotransferase Ec:2.7.1.31
   ATP + D-glycerate -> 3-Phospho-D-glycerate + ADP + H+  (cytosol)
   Genes: (VPBB_RS15770 or WP_015312787.1) or (VPBB_RS06540 or VPBB_RS22730 or WP_015296644.1)
   MetaNetX MNXR2756

5. Isocitrate:NADP+ Oxidoreductase (Decarboxylating) Ec:1.1.1.42
   Isocitrate + NADP+ <-> oxalatosuccinate(3-) + H+ + NADPH  (cytosol)
   Genes: VPBB_RS04940
   KEGG R01899; MetaNetX MNXR105340

6. Oxalosuccinate:NADP+ Oxidoreductase (Decarboxylating) Ec:1.1.1.42
   oxalatosuccinate(3-) + H+ -> 2-Oxoglutarate + CO2  (cytosol)
   Genes: VPBB_RS04940
   KEGG R00268; MetaNetX MNXR105305

Genes: VPBB_RS12010, VPBB_RS12005, WP_015297260.1, VPBB_RS12000, VPBB_RS04940, WP_005458005.1, VPBB_RS14055, VPBB_RS15770, WP_015312787.1, VPBB_RS06540, VPBB_RS22730, WP_015296644.1